Histidine metabolism in Salmonella enterica subsp enterica serovar Newport str CVM 35202
Subsystem of AGORA2 Salmonella enterica subsp enterica serovar Newport str CVM 35202, a genome-scale metabolic model of Salmonella enterica subsp enterica serovar Newport str CVM 35202, version 2.01. It holds 19 reactions and 26 genes.

1. ATP phosphoribosyltransferase (ATPPRT), EC 2.4.2.17
   ATP + 5-Phospho-alpha-D-ribose 1-diphosphate => Diphosphate + 1-(5-Phosphoribosyl)-ATP  (cytosol)
   Genes: 796734.3.3128_1.peg

2. phosphoribosyl-ATP pyrophosphatase (PRATPP), EC 3.6.1.31
   H2O + 1-(5-Phosphoribosyl)-ATP => H+ + Diphosphate + 1-(5-Phosphoribosyl)-AMP  (cytosol)
   Genes: 796734.3.3121_5_4.peg

3. phosphoribosyl-AMP cyclohydrolase (PRAMPC), EC 3.5.4.19
   H2O + 1-(5-Phosphoribosyl)-AMP => 1-(5-Phosphoribosyl)-5-[(5-phosphoribosylamino)methylideneamino]imidazole-4-carboxamide  (cytosol)
   Genes: 796734.3.3121_5_4.peg

4. 1-(5-phosphoribosyl)-5-[(5-phosphoribosylamino)methylideneamino)imidazole-4-carboxamide isomerase (PRMICI), EC 5.3.1.16
   1-(5-Phosphoribosyl)-5-[(5-phosphoribosylamino)methylideneamino]imidazole-4-carboxamide <=> 5-[(5-phospho-1-deoxyribulos-1-ylamino)methylideneamino]-1-(5-phosphoribosyl)imidazole-4-carboxamide  (cytosol)
   Genes: 796734.3.3123_6.peg

5. Imidazole-glycerol-3-phosphate synthase (IG3PS), EC 2.4.2.-
   L-glutamine + 5-[(5-phospho-1-deoxyribulos-1-ylamino)methylideneamino]-1-(5-phosphoribosyl)imidazole-4-carboxamide => 5-Amino-1-(5-Phospho-D-ribosyl)imidazole-4-carboxamide + D-erythro-1-(Imidazol-4-yl)glycerol 3-phosphate + L-glutamate + H+  (cytosol)
   Genes: 796734.3.3124_7.peg

6. imidazoleglycerol-phosphate dehydratase (IGPDH), EC 4.2.1.19
   D-erythro-1-(Imidazol-4-yl)glycerol 3-phosphate => H2O + 3-(Imidazol-4-yl)-2-oxopropyl phosphate  (cytosol)
   Genes: 796734.3.3125_11_8.peg

7. Histidinol-phosphate aminotransferase (EC 2.6.1.9) (HSTPTr)
   2-Oxoglutarate + L-Histidinol phosphate <=> L-glutamate + 3-(Imidazol-4-yl)-2-oxopropyl phosphate  (cytosol)
   Genes: 796734.3.3126_9.peg

8. histidinol-phosphatase (HISTP), EC 3.1.3.15
   H2O + L-Histidinol phosphate => L-Histidinol + phosphate  (cytosol)
   Genes: 796734.3.3125_11_8.peg

9. histidinol dehydrogenase (HISTD), EC 1.1.1.23
   H2O + L-Histidinol + 2 NAD+ => 3 H+ + L-histidine + 2 NADH  (cytosol)
   Genes: 796734.3.3127_15.peg

10. Histidase (HISD), EC 4.3.1.3
   L-histidine => Ammonium + Urocanate  (cytosol)
   Genes: WP_001095242.1 or SEEN202_RS48475

11. Urocanase (URCN), EC 4.2.1.49
   H2O + Urocanate => 4-Imidazolone-5-propanoate  (cytosol)
   Genes: SEEN202_RS48470 or WP_001115209.1

12. Imidazolonepropionase (IZPN), EC 3.5.2.7
   4-Imidazolone-5-propanoate + H2O => N-Formimidoyl-L-glutamate + H+  (cytosol)
   Genes: SEEN202_RS48455 or WP_001249482.1

13. formimidoylglutamase (FGLU), EC 3.5.3.8
   N-Formimidoyl-L-glutamate + H2O + H+ => Formamide + L-glutamate  (cytosol)
   Genes: SEEN202_RS48460 or SEEN202_RS34140

14. Histidine Decarboxylase (HISDC), EC 4.1.1.22, 4.1.1.28
   H+ + L-histidine => CO2 + Histamine  (cytosol)
   Genes: SEEN202_RS26240 or WP_001005548.1

15. L-histidinol:NAD+ oxidoreductase (HISTDOX)
   L-Histidinol + NAD+ <=> H+ + L-Histidinal + NADH  (cytosol)
   Genes: (SEEN202_RS40305 or WP_000009611.1) or (SEEN202_RS40305 or WP_000009611.1)

16. L-histidinal:NAD+ oxidoreductase (HISTLOX)
   H2O + L-Histidinal + NAD+ => 2 H+ + L-histidine + NADH  (cytosol)
   Genes: (WP_000009611.1 or SEEN202_RS40305) or (WP_000009611.1 or SEEN202_RS40305)

17. Imidazole Acetaldeyde Dehydrogenase (IMACTD), EC 1.2.1.3
   H2O + imidazole-4-acetaldehyde + NAD+ => 2 H+ + imidazol-4-ylacetate + NADH  (cytosol)
   Genes: WP_000183985.1 or WP_001097672.1 or SEEN202_RS30235 or WP_000153505.1

18. iad[c] amidohydrolase (INHINDH), EC 3.5.1.4
   H2O + Indole-3-acetamide => indole-3-acetate + Ammonium  (cytosol)
   Genes: SEEN202_RS46000 or SEEN202_RS47535

19. N-Formyl-L-aspartate amidohydrolase (NFASPAH)
   H2O + N-Formyl-L-aspartate <=> L-aspartate + Formate  (cytosol)
   Genes: SEEN202_RS35225

Genes: 796734.3.3128_1.peg, SEEN202_RS48460, SEEN202_RS34140, WP_001095242.1, SEEN202_RS48475, SEEN202_RS26240, WP_001005548.1, 796734.3.3127_15.peg, SEEN202_RS40305, WP_000009611.1, 796734.3.3125_11_8.peg, 796734.3.3126_9.peg, 796734.3.3124_7.peg, WP_000183985.1, WP_001097672.1, SEEN202_RS30235, WP_000153505.1, SEEN202_RS46000, SEEN202_RS47535, SEEN202_RS48455, WP_001249482.1, SEEN202_RS35225, 796734.3.3121_5_4.peg, 796734.3.3123_6.peg, SEEN202_RS48470, WP_001115209.1